# Trehalose Biosynthesis I (SMP0509328)

Organism: Escherichia coli (strain SMS-3-5 / SECEC)
Category: Metabolite Pathway / Metabolic
Propagated by homology from SMP0002100

## Summary
Trehalose is a disaccharide made of two glucose molecules that can be used as a store of energy, as well as water retention and protection from freezing at low temperatures. In this pathway, glucose-6-phosphate from the galactose metabolism pathway combines with uridine diphosphate glucose to form alpha,alpha-trehalose 6-phosphate, as well as uridine 5’-diphosphate and a hydrogen ion as byroducts in a reaction catalyzed by alpha,alpha-trehalose-phosphate synthase [UDP-forming]. Following this, alpha,alpha-trehalose 6-phosphate is converted to alpha,alpha-trehalose following the hydrolytic cleavage of its phosphate group by trehalose-phosphate phosphatase. Alpha,alpha-trehalose can then function as energy stores until it is broken down as a part of the trehalose degradation pathway when needed.

## References
PMID 8045430, PMID 9097040, PMID 9278503, PMID 1310094